Fructose and mannose metabolism in Klebsiella pneumoniae VAKPC297
Subsystem of AGORA2 Klebsiella pneumoniae VAKPC297, a genome-scale metabolic model of Klebsiella pneumoniae VAKPC297, version 2.01. It holds 28 reactions and 64 genes.
Reactions are grouped by the subsystem they have in other AGORA2 strains.

1. ATP:D-allose 6-phosphotransferase
   D-Allose + ATP <=> ADP + D-Allose 6-phosphate + H+  (cytoplasm)
   Genes: WP_004150816.1

2. alpha-D-mannosyl-3-phosphoglycerate phosphohydrolase
   2-(alpha-D-Mannosyl)-3-phosphoglycerate + H2O <=> H+ + 2(alpha-D-Mannosyl)-D-glycerate + phosphate  (cytoplasm)
   Genes: WP_002895164.1

3. D-Fructose 2-phosphate phosphatase
   beta-D-Fructose 2-phosphate + H2O <=> D-Fructose + H+ + phosphate  (cytoplasm)
   Genes: WP_002911505.1

4. Hexokinase (D-Fructose:ATP), EC 2.7.1.1, 2.7.1.4
   ATP + D-Fructose => ADP + D-Fructose 6-phosphate + H+  (cytoplasm)

5. ADP:D-fructose-6-phosphate 1-phosphotransferase
   ADP + D-Fructose 6-phosphate <=> AMP + D-Fructose 1,6-bisphosphate + H+  (cytoplasm)
   Genes: WP_002886941.1 or WP_004153884.1 or HK45_RS00545 or HK45_RS12090 or HK45_RS08025 or WP_002882537.1 or HK45_RS10850

6. mannitol-1-phosphate 5-dehydrogenase, EC 1.1.1.17
   D-Mannitol 1-phosphate + NAD+ <=> D-Fructose 6-phosphate + H+ + NADH  (cytoplasm)
   Genes: HK45_RS04095 or WP_004152045.1 or HK45_RS04095 or WP_004152045.1

7. Mannose-6-Phosphate Isomerase, EC 5.3.1.8
   D-Mannose 6-phosphate <=> D-Fructose 6-phosphate  (cytoplasm)
   Genes: HK45_RS02855 or HK45_RS00170 or WP_002903312.1

8. sorbitol-6-phosphate dehydrogenase, EC 1.1.1.140
   NAD+ + D-Sorbitol 6-phosphate <=> D-Fructose 6-phosphate + H+ + NADH  (cytoplasm)
   Genes: HK45_RS14240 or WP_002884614.1 or HK45_RS05040 or HK45_RS14240 or HK45_RS05040 or WP_002884614.1

9. Ketohexokinase, EC 2.7.1.3
   ATP + D-Fructose => ADP + D-Fructose 1-phosphate + H+  (cytoplasm)
   Genes: HK45_RS12295

10. D-Fructose 1-Phosphate D-Glyceraldehyde-3-Phosphate-Lyase, EC 4.1.2.13
   D-Fructose 1-phosphate <=> Dihydroxyacetone phosphate + D-Glyceraldehyde  (cytoplasm)
   Genes: HK45_RS10845 or HK45_RS18810

11. L-fuculose 1-phosphate aldolase, EC 4.1.2.17
   L-Fuculose 1-phosphate <=> Dihydroxyacetone phosphate + (S)-lactaldehyde  (cytoplasm)
   Genes: HK45_RS06825 or HK45_RS21730

12. Rhamnulose-1-phosphate aldolase, EC 4.1.2.19
   L-Rhamnulose 1-phosphate <=> Dihydroxyacetone phosphate + (S)-lactaldehyde  (cytoplasm)
   Genes: HK45_RS22415 or WP_002882882.1

13. Triokinase, EC 2.7.1.28
   ATP + D-Glyceraldehyde => ADP + Glyceraldehyde 3-phosphate + H+  (cytoplasm)
   Genes: HK45_RS00350 or WP_002904836.1 or WP_002915222.1 or HK45_RS06950

14. D-mannitol dehydrogenase, EC 1.1.1.67, 1.1.1.11
   D-Mannitol + NAD+ <=> D-Fructose + H+ + NADH  (cytoplasm)
   Genes: WP_002912678.1 or HK45_RS14805

15. xylose isomerase, EC 5.3.1.5
   D-glucose <=> D-Fructose  (cytoplasm)
   Genes: HK45_RS04170 or WP_002891476.1 or HK45_RS15110 or WP_002923185.1 or WP_002914200.1 or WP_002922139.1 or WP_002884631.1 or HK45_RS05070

16. ATP:erythritol 4-phosphotransferase
   ATP + Erythritol <=> ADP + D-Erythritol 4-phosphate  (cytoplasm)
   Genes: WP_002922944.1 or HK45_RS03755

17. Fructose-2, 6-Bisphosphate 2-Phosphatase, EC 3.1.3.46
   beta-D-fructofuranose 2,6-bisphosphate(4-) + H2O => D-Fructose 6-phosphate + phosphate  (cytoplasm)
   Genes: HK45_RS11435 or HK45_RS22305

18. L-fucose isomerase, EC 5.3.1.25
   L-fucose <=> L-fuculose  (cytoplasm)
   Genes: HK45_RS06810 or WP_002915510.1

19. L-fuculokinase, EC 2.7.1.51
   ATP + L-fuculose => ADP + L-Fuculose 1-phosphate + H+  (cytoplasm)
   Genes: WP_004151082.1 or HK45_RS06805

20. Fucokinase, EC 2.7.1.52
   ATP + L-fucose => ADP + L-Fucose 1-phosphate + H+  (cytoplasm)
   Genes: HK45_RS23480 or WP_002912941.1 or WP_002917970.1

21. Hexokinase (D-Mannose:ATP), EC 2.7.1.1, 2.7.1.7
   ATP + D-Mannose => ADP + H+ + D-Mannose 6-phosphate  (cytoplasm)

22. Alpha-galactosidase (EC 3.2.1.22)
   H2O + mannotriose (beta-1,4) <=> D-Galactose + Melibiose  (cytoplasm)
   Genes: WP_004151861.1 or HK45_RS22455 or HK45_RS23745

23. L-rhamnose isomerase, EC 5.3.1.14
   L-Rhamnose <=> L-Rhamnulose  (cytoplasm)
   Genes: HK45_RS22410 or WP_004150375.1 or HK45_RS22410 or WP_004150375.1

24. rhamnulokinase, EC 2.7.1.5
   ATP + L-Rhamnulose => ADP + H+ + L-Rhamnulose 1-phosphate  (cytoplasm)
   Genes: WP_002882885.1 or HK45_RS22405

25. D-Sorbitol Dehydrogenase (D-Fructose Producing), EC 1.1.1.14, 1.1.1.15
   NAD+ + D-glucitol => D-Fructose + H+ + NADH  (cytoplasm)

26. D-Sorbitol oxidoreductase
   NADP+ + D-glucitol <=> H+ + NADPH + L-Sorbose  (cytoplasm)

27. salicylaldehyde:NAD+ oxidoreductase
   H2O + NAD+ + Salicylaldehyde <=> 2 H+ + NADH + Salicylic acid, o-Hydroxybenzoic acid  (cytoplasm)
   Genes: WP_002913227.1 or WP_002920570.1 or WP_002905425.1 or HK45_RS06150 or HK45_RS19915

28. L-sorbose 1-phosphate reductase, EC 1.1.1.-
   NADPH + L-Sorbose 1-phosphate <=> NADP+ + D-Sorbitol 6-phosphate  (cytoplasm)
   Genes: WP_002884587.1 or HK45_RS05015

Genes: WP_004150816.1, WP_002886941.1, WP_004153884.1, HK45_RS00545, HK45_RS12090, HK45_RS08025, WP_002882537.1, HK45_RS10850, WP_002895164.1, WP_002911505.1, WP_002922944.1, HK45_RS03755, HK45_RS10845, HK45_RS18810, HK45_RS11435, HK45_RS22305, HK45_RS06810, WP_002915510.1, WP_004151082.1, HK45_RS06805, HK45_RS06825, HK45_RS21730, HK45_RS23480, WP_002912941.1, WP_002917970.1, HK45_RS12295, HK45_RS04095, WP_004152045.1, HK45_RS02855, HK45_RS00170, WP_002903312.1, WP_004151861.1, HK45_RS22455, HK45_RS23745, WP_002912678.1, HK45_RS14805, HK45_RS22410, WP_004150375.1, WP_002882885.1, HK45_RS22405, HK45_RS22415, WP_002882882.1, HK45_RS14240, WP_002884614.1, HK45_RS05040, WP_002913227.1, WP_002920570.1, WP_002905425.1, HK45_RS06150, HK45_RS19915, WP_002884587.1, HK45_RS05015, HK45_RS00350, WP_002904836.1, WP_002915222.1, HK45_RS06950, HK45_RS04170, WP_002891476.1, HK45_RS15110, WP_002923185.1, WP_002914200.1, WP_002922139.1, WP_002884631.1, HK45_RS05070